Amino sugar and nucleotide sugar metabolism in Sanguibacter keddieii
Subsystem of 60920.0 (lanl/friendlyNets), a genome-scale metabolic model of Sanguibacter keddieii. It holds 12 reactions and 14 genes.
The model file names no subsystems; reactions are grouped by the subsystem or pathway that their identifiers have in BiGG, VMH, KEGG or MetaCyc, so a group may be only a fragment of its pathway.

1. N-Acetyl-D-glucosamine-6-phosphate amidohydrolase (rxn01484_c0), EC 3.5.1.25
   N-Acetyl-D-glucosamine 6-phosphate + H2O <-> Acetate + D-Glucosamine phosphate  (cytosol)
   Genes: ACZ20037.1 or ACZ20164.1 or ACZ20063.1

2. D-glucosamine-6-phosphate aminohydrolase (ketol isomerizing) (rxn00552_c0), EC 3.5.99.6
   H2O + D-Glucosamine phosphate -> NH3 + D-fructose-6-phosphate  (cytosol)
   Genes: ACZ20040.1 or ACZ20168.1

3. D-Glucosamine 1-phosphate 1,6-phosphomutase (rxn01485_c0), EC 5.4.2.10
   D-Glucosamine1-phosphate <-> D-Glucosamine phosphate  (cytosol)
   Genes: ACZ22836.1

4. UDP-N-acetylmuramate:NADP+ oxidoreductase (rxn02285_c0), EC 1.1.1.158, 1.3.1.98
   NADP + UDP-MurNAc <-> UDP-N-acetylglucosamine enolpyruvate + NADPH + H+  (cytosol)
   Genes: ACZ20725.1

5. Acetyl-CoA:D-glucosamine-1-phosphate N-acetyltransferase (rxn03638_c0), EC 2.3.1.157
   D-Glucosamine1-phosphate + Acetyl-CoA -> N-Acetyl-D-glucosamine1-phosphate + CoA + H+  (cytosol)
   Genes: ACZ22919.1 and ACZ22919.1

6. UTP:N-acetyl-alpha-D-glucosamine-1-phosphate uridylyltransferase (rxn00293_c0), EC 2.7.7.23
   UTP + N-Acetyl-D-glucosamine1-phosphate -> PPi + UDP-N-acetylglucosamine  (cytosol)
   Genes: ACZ22919.1 and ACZ22919.1

7. UDP-N-acetyl-D-glucosamine 2-epimerase (rxn00292_c0), EC 3.2.1.183, 5.1.3.14
   H2O + UDP-N-acetylglucosamine -> N-Acetyl-D-mannosamine + UDP  (cytosol)
   Genes: ACZ20830.1 or ACZ20821.1

8. N-acetyl-D-glucosamine 2-epimerase (rxn00897_c0), EC 2.7.1.59, 5.1.3.8
   N-Acetyl-D-glucosamine <-> N-Acetyl-D-mannosamine  (cytosol)
   Genes: ACZ20963.1

9. UDP-N-acetyl-D-glucosamine 2-epimerase (rxn00297_c0), EC 5.1.3.14
   UDP-N-acetylglucosamine <-> UDP-N-acetyl-D-mannosamine  (cytosol)
   Genes: ACZ20830.1 or ACZ20821.1

10. UDP-N-acetyl-D-mannosamine:NAD+ 1-oxidoreductase (rxn02377_c0), EC 1.1.1.-, 1.1.1.336
   UDP-N-acetyl-D-mannosamine + H2O + 2 NAD <-> UDP-N-acetyl-D-mannosaminouronate + 2 NADH + 3 H+  (cytosol)
   Genes: ACZ20831.1

11. Phosphoenolpyruvate:UDP-N-acetyl-D-glucosamine 1-carboxyvinyl-transferase (rxn00461_c0), EC 2.5.1.7
   UDP-N-acetylglucosamine + Phosphoenolpyruvate -> Phosphate + UDP-N-acetylglucosamine enolpyruvate  (cytosol)
   Genes: ACZ21056.1 or ACZ21270.1

12. UDP-N-acetyl-D-glucosamine 4-epimerase (rxn00295_c0), EC 5.1.3.2, 5.1.3.7
   UDP-N-acetylglucosamine -> UDP-N-acetyl-D-galactosamine  (cytosol)